Pathway: Vancomycin resistance - Mycobacterium sp. JLS
KEGG pathway mjl01502
Organism: Mycobacterium sp. JLS (Prokaryotes > Bacteria > Actinomycetota > Mycobacterium)
Projected from a reference pathway through KEGG orthologs, so not all of it need apply to this organism.
Class: Human Diseases > Drug resistance: antimicrobial

Vancomycin (VCM) is a glycopeptide antibiotic agent that inhibits the synthesis of peptidolgycan in the production of bacterial cell walls. It is active in most Gram-positive bacteria and acts by binding to the D-Ala-D-Ala C-terminus of pentapeptide, thus blocking the addition of subunits to the peptidoglycan backbone. The resistance to VCM was first described among enterococci in the late 1980s in Europe. Subsequently, vancomycin-resistant enteococci (VRE) have been observed in many countries. The genes encoding resistance are carried on plasmids that can tranfer themselves from cell to cell and on tranponsons that can jump from plamids to the chromosome. Up to now, at least six resistance operon types are characterized, namely VanA, VanB, VanC, VanD, VanE and VanG. The VanA and VanB operons are detected on plasmids or in the chromosome, whereas the rest are found in the chromosome. In addition, Streptomyces, which is non-pathogenic, non-glycopeptide-producing actinomycete, also shows high-level resistance to VCM. In Streptomyces, novel genes (vanK and vanJ) are characterized with no counterparts found in the resistance clusters of pathogenic bacteria. The expression of vancomycin resistance pathway is induced by the VanS-VanR two component system, and D-Ala-D-Lac or D-Ala-D-Ser dipsipeptides are formed in place of D-Ala-D-Ala dipeptide. Thus, VCM cannot bind to pentadepsipeptide[D-Lac] or pentadepsipeptide[D-Ser]. The D-Ala-D-Lac variation shows high levels of resistance to VCM, especially in VanA type, wheras the D-Ala-D-Ser variation shows low levels of resistance. The modified pepidoglycan can interact with cross-linking enzymes (PBPs), thus cell wall is successfully formed.

Genes:
Mjls_4413: D-Ala-D-Ala dipeptidase vanX, Metallo peptidase, MEROPS family M15D [K08641; EC 3.4.13.22]
Mjls_1909: D-alanine--D-alanine ligase [K01921; EC 6.3.2.4]
Mjls_1173: alanine racemase [K01775; EC 5.1.1.1]
Mjls_3271: UDP-N-acetylmuramoylalanyl-D-glutamyl-2,6-diaminopimelate--D-alanyl-D-alanyl ligase [K01929; EC 6.3.2.10]
Mjls_3270: phospho-N-acetylmuramoyl-pentapeptide-transferase [K01000; EC 2.7.8.13]
Mjls_3267: UDP-N-acetylglucosamine--N-acetylmuramyl-(pentapeptide) pyrophosphoryl-undecaprenol N-acetylglucosamine transferase [K02563; EC 2.4.1.227]
Mjls_0331: peptidase M15B and M15C, D,D-carboxypeptidase VanY/endolysin [K07260; EC 3.4.17.14]
